LPL_RA9 (Devlin-Moyer/macaw): poly(ribitol phosphate) wall teichoic acid biosynthesis I (B. subtilis)
Organism: Lactiplantibacillus plantarum WCFS1
12 reactions and 15 genes.

reaction | equation | compartment | EC | gene rule | PMID
RXN-18029: teichoic acid transporter | ATP + H2O → ADP + H+ + phosphate | system | 3.6.3.40 | lp_0344 | -
RXN-18030: polyisoprenyl-teichoic acid--peptidoglycan teichoic acid transferase | ditrans,octacis-undecaprenyldiphospho-N-acetyl-(N-acetylglucosaminyl)muramoyl-L-alanyl-gamma-D-glutamyl-meso-2,6-diaminopimeloyl-D-alanyl-D-alanine + 4-O-[4-O-(D-alanyl)-2-O-(beta-D-glucosyl)-ribityl]n-(ribityl)-(2R)-glycerophospho]-N-acetyl-beta-D-mannosaminyl-(1->4)-N-acetyl-alpha-D-glucosaminyl-diphospho-ditrans,octacis-undecaprenol + H2O → di-trans,octa-cis-undecaprenyl phosphate + 2 H+ + Rbo-P-Teichoic-Bacillus-peptidoglycan + di-trans,octa-cis-undecaprenyl diphosphate | system | - | lp_0593 or lp_1000 or lp_2075 | -
GLCNACPTRANS-RXN: UDP-N-acetylglucosaminemdashundecaprenyl-phosphate N-acetylglucosaminephosphotransferase;undecaprenyl-phosphate N-acetylglucosaminyl 1-phosphate transferase | di-trans,octa-cis-undecaprenyl phosphate + UDP-N-acetyl-alpha-D-glucosamine → N-acetyl-alpha-D-glucosaminyldiphospho-ditrans,octacis-undecaprenol + UMP | system | 2.7.8.33 | lp_0730 | -
TEICHOICSYN2-RXN: UDP-N-acetylmannosamine transferase;N-acetylglucosaminyldiphosphoundecaprenol N-acetyl-beta-D-mannosaminyltransferase | N-acetyl-alpha-D-glucosaminyldiphospho-ditrans,octacis-undecaprenol + UDP-N-acetyl-alpha-D-mannosamine → ManNAc-GlcNAc-PP-undecaprenol + H+ + UDP | system | 2.4.1.187 | lp_0564 | -
TEICHOICSYN3-RXN: teichoic acid glycerol-phosphate primase | ManNAc-GlcNAc-PP-undecaprenol + CDP-glycerol → CMP + Gro-P-ManNAc-GlcNAc-PP-undecaprenol + H+ | system | 2.7.8.44 | lp_1977 | -
RXN-18015: teichoic acid ribitol-phosphate primase | CDP-ribitol + Gro-P-ManNAc-GlcNAc-PP-undecaprenol → CMP + Rbo-P-Gro-P-ManNAc-GlcNAc-PP-undecaprenol + H+ | system | 2.7.8.46 | lp_1818 | -
UDPGLCNACEPIM-RXN: UDP-N-acetyl glucosamine 2-epimerase;UDP-N-acetylglucosamine 2-epimerase | UDP-N-acetyl-alpha-D-glucosamine ⇌ UDP-N-acetyl-alpha-D-mannosamine | system | 5.1.3.14 | lp_1173 | -
RIBITOL-5-PHOSPHATE-2-DEHYDROGENASE-RXN: ribitol-5-phosphate 1-dehydrogenase | NADPH + H+ + D-ribulose 5-phosphate → D-ribitol 5-phosphate + NADP+ | system | 1.1.1.405 | lp_1817 | -
2.7.7.40-RXN: ribitol-5-phosphate cytidylyltransferase | D-ribitol 5-phosphate + CTP + H+ → CDP-ribitol + diphosphate | system | 2.7.7.40 | lp_1816 | -
2.7.7.39-RXN: glycerol-3-phosphate cytidylyltransferase | CTP + sn-glycerol 3-phosphate + H+ → CDP-glycerol + diphosphate | system | 2.7.7.39 | lp_0267 or lp_1248 | -
RXN-18014: D-alanine--[D-alanyl carrier protein] ligase;D-alanine--[D-alanine carrier protein] ligase | ATP + D-alanine + ACP → AMP + D-Ala-DltC + diphosphate | system | - | lp_2019 | -
RXN-18013: D-alanine carrier protein:PG D-alanyltransferase | D-Ala-DltC + L-1-PHOSPHATIDYL-GLYCEROL → 1-Phosphatidyl-2-O-D-Ala-Glycerol + ACP | system | - | lp_2016 | -

Genes: lp_0344, lp_0593, lp_1000, lp_2075, lp_1173, lp_1977, lp_2019, lp_1816, lp_1818, lp_1817, lp_0730, lp_0564, lp_2016, lp_0267, lp_1248